AGORA2 Escherichia coli Envira 10 1: genome-scale metabolic model of Escherichia coli Envira 10 1 (version 2.01)
AGORA2 reconstructs the metabolism of human-associated microbes: drafts from KBase/ModelSEED refined with the DEMETER pipeline (Heinken et al. 2023, PMID 36658342).

The model has 3627 reactions, 3140 metabolites and 1388 genes. Metabolites by compartment: cytosol 2012, extracellular space 564, periplasm 564.

Subsystems (reactions, genes):
- Transport, periplasmatic: 1159, 0
- Exchange/demand reaction: 584, 115
- Glycerophospholipid metabolism: 204, 75
- Drug metabolism: 185, 4
- Fatty acid synthesis: 133, 13
- Nucleotide interconversion: 86, 74
- Arginine and proline metabolism: 44, 66
- Cell wall biosynthesis: 39, 37
- Reactions with no subsystem: 39, 18
- Glycolysis/gluconeogenesis: 38, 68
- Pyruvate metabolism: 35, 68
- Xenobiotics metabolism: 35, 39
- Phenylalanine metabolism: 34, 38
- Pentose and glucuronate interconversions: 33, 50
- Valine, leucine, and isoleucine metabolism: 32, 37
- Fructose and mannose metabolism: 32, 49
- Pentose phosphate pathway: 31, 39
- Lipopolysaccharide biosynthesis: 31, 30
- Methionine and cysteine metabolism: 30, 41
- Folate metabolism: 29, 35
- Ubiquinone and other terpenoid-quinone biosynthesis: 28, 17
- Starch and sucrose metabolism: 27, 34
- Citric acid cycle: 26, 38
- Flavonoid, isoflavonoid, and polyphenol metabolism: 24, 22
- Pyrimidine synthesis: 23, 21
- Glycine, serine, alanine, and threonine metabolism: 22, 38
- Glyoxylate and dicarboxylate metabolism: 21, 43
- Lysine metabolism: 21, 24
- Fatty acid oxidation: 21, 19
- Vitamin B12 metabolism: 21, 14
- Terpenoid backbone biosynthesis: 20, 16
- Tyrosine metabolism: 19, 32
- Biotin metabolism: 19, 12
- NAD metabolism: 19, 25
- Tryptophan metabolism: 18, 26
- Aminosugar metabolism: 18, 31
- Peptide metabolism: 18, 9
- Purine catabolism: 17, 23
- Miscellaneous: 17, 32
- Galactose metabolism: 17, 23
- Pyrimidine catabolism: 16, 18
- Propanoate metabolism: 16, 29
- Histidine metabolism: 16, 18
- Vitamin B6 metabolism: 15, 19
- Vitamin B2 metabolism: 15, 19
- Thiamine metabolism: 15, 22
- CoA synthesis: 13, 11
- Glutamate metabolism: 13, 23
- Sulfur metabolism: 13, 21
- Purine synthesis: 13, 14
- Glutathione metabolism: 12, 22
- Alanine and aspartate metabolism: 12, 17
- Sphingolipid metabolism: 10, 6
- Butanoate metabolism: 9, 8
- Urea cycle: 9, 20
- Heme synthesis: 9, 10
- Inositol phosphate metabolism: 9, 9
- Ascorbate and aldarate metabolism: 8, 12
- Beta-alanine metabolism: 8, 19
- Nitrogen metabolism: 7, 6
- Aminobenzoate degradation: 6, 9
- Bile acid metabolism: 6, 2
- Plant polysaccharide degradation: 6, 6
- Nucleotide sugar metabolism: 6, 12
- N-glycan degradation: 6, 6
- Others: 6, 8
- Vitamin A metabolism: 6, 11
- Methane metabolism: 5, 6
- O-glycan degradation: 5, 3
- Unassigned: 5, 9
- Nucleotide salvage pathway: 4, 7
- Phenylpropanoid biosynthesis: 4, 2
- Cholesterol metabolism: 4, 4
- Squalene and cholesterol synthesis: 4, 6
- Geraniol degradation: 4, 9
- Zeatin biosynthesis: 3, 3
- Fluorobenzoate degradation: 3, 1
- Benzoate degradation: 3, 2
- Tetrahydrobiopterin metabolism: 3, 2
- Fatty acid biosynthesis: 3, 2
- Taurine and hypotaurine metabolism: 3, 8
- ROS detoxification: 3, 9
- Toluene degradation: 2, 3
- Atrazine degradation: 2, 2
- Oxidative phosphorylation: 2, 3
- Steroid metabolism: 2, 4
- Biosynthesis of siderophore group nonribosomal peptides: 2, 4
- Polyketide sugar unit biosynthesis: 2, 1
- Primary amine metabolism: 2, 2
- Diterpenoid biosynthesis: 2, 1
- tRNA Charging: 2, 3
- Histone phosphorylation: 2, 5
- Limonene and pinene degradation: 2, 3
- Naphthalene degradation: 2, 2
- CoA catabolism: 2, 3
- Selenoamino acid metabolism: 2, 5
- Carbon fixation pathways in prokaryotes: 1, 4
- Glycine, serine and threonine metabolism: 1, 1
- Transport, extracellular: 1, 0
- C5-branched dibasic acid metabolism: 1, 2
- Nicotine degradation: 1, 1
- Heparan sulfate degradation: 1, 1
- Glycosphingolipid metabolism: 1, 1
- Arachidonic acid metabolism: 1, 2
- D-Arginine and D-ornithine metabolism: 1, 2
- Cyanoamino acid metabolism: 1, 3
- Lipoate metabolism: 1, 2
- Carbon fixation in photosynthetic organisms: 1, 1
- Isoquinoline alkaloid biosynthesis: 1, 1
- Bile acid synthesis: 1, 7